Folate metabolism in Homo sapiens
Subsystem of blankName (QuantitativeBiology/ai-hackathon-humangem), a genome-scale metabolic model of Homo sapiens. It holds 64 reactions and 18 genes.

reaction | equation | compartment | EC | gene rule | PMID
MAR03925: 5,6,7,8-tetrahydrobiopterin:NAD+ oxidoreductase | dihydrobiopterin + H+ + NADH <=> NAD+ + tetrahydrobiopterin | cytosol | 1.5.1.34 | QDPR | 7317032
MAR04654: dihydrofolate:NAD+ oxidoreductase | folate + NADH <=> dihydrofolate + NAD+ | cytosol | 1.5.1.3 | DHFR2 or DHFR | 15153070, 1631094, 6882460
MAR04332: 5,6,7,8-tetrahydrofolate:NAD+ oxidoreductase | dihydrofolate + H+ + NADH <=> NAD+ + THF | cytosol | 1.5.1.3 | DHFR2 or DHFR | 15153070, 1631094, 6882460
MAR03972 | formaldehyde + THF => 5,10-methylene-THF + H2O | cytosol | - | - | -
MAR04442: 5,10-methylenetetrahydrofolate:NADP+ oxidoreductase | 5,10-methenyl-THF + NADPH <=> 5,10-methylene-THF + NADP+ | cytosol | 1.5.1.5 | MTHFD1 | 12937168, 14597174, 15033905, 16171773, 23838, 3053686, 8218174
MAR04446: 5-methyltetrahydrofolate:NADP+ oxidoreductase | 5,10-methylene-THF + 2 H+ + NADPH => 5-methyl-THF + NADP+ | cytosol | 1.5.1.20 | MTHFR | 7920641
MAR04448: 5-methyltetrahydrofolate:NAD+ oxidoreductase | 5,10-methylene-THF + 2 H+ + NADH => 5-methyl-THF + NAD+ | cytosol | 1.5.1.20 | MTHFR | 1119805, 2383427
MAR08144: 5,10-methylenetetrahydrofolate:NAD+ oxidoreductase | 5,10-methenyl-THF + NADH <=> 5,10-methylene-THF + NAD+ | cytosol | 1.5.1.5 | MTHFD1 | -
MAR04333: 5,6,7,8-tetrahydrofolate:NADP+ oxidoreductase | dihydrofolate + H+ + NADPH <=> NADP+ + THF | cytosol | 1.5.1.3 | DHFR2 or DHFR | 15153070, 16171773, 1631094, 6882460, 962851
MAR04338: Formate:tetrahydrofolate ligase (ADP-forming) | ATP + formate + THF => 10-formyl-THF + ADP + Pi | cytosol | 3.5.4.9, 6.3.4.3 | MTHFD1 | 12024029, 16171773, 3053686
MAR04336: 10-formyltetrahydrofolate:NADP+ oxidoreductase | 10-formyl-THF + H2O + NADP+ => CO2 + H+ + NADPH + THF | cytosol | 1.5.1.6 | ALDH1L2 or ALDH1L1 | 10204077, 12065246, 2733692, 3196754
MAR08108 | 4 ATP + 4 glutamate + THF => 4 ADP + 4 H+ + pentaglutamyl-folate(THF) + 4 Pi | cytosol | 6.3.2.17 | FPGS | -
MAR08109 | ATP + glutamate + pentaglutamyl-folate(THF) => ADP + H+ + hexaglutamyl-folate(THF) + Pi | cytosol | 6.3.2.17 | FPGS | -
MAR08110 | ATP + glutamate + hexaglutamyl-folate(THF) => ADP + H+ + heptaglutamyl-folate(THF) + Pi | cytosol | 6.3.2.17 | FPGS | -
MAR04503: 5,10-Methenyltetrahydrofolate 5-hydrolase (decyclizing) | 10-formyl-THF + H+ <=> 5,10-methenyl-THF + H2O | cytosol | 3.5.4.9 | MTHFD1 | 12937168, 16171773, 3053686
MAR03929: 5-Formiminotetrahydrofolate ammonia-lyase (cyclizing) | 5,10-methenyl-THF + NH3 <=> 5-formiminotetrahydrofolate + H+ | cytosol | 4.3.1.4 | FTCD | 10673422, 10773664, 14697341, 15272307, 7050870
MAR07908: 10-Formyltetrahydrofolate:L-glutamate ligase (ADP-forming) | 10-formyl-THF + 4 ATP + 4 glutamate => 10-formyl-THF-glu(5) + 4 ADP + 4 H+ + 4 Pi | cytosol | 6.3.2.17 | FPGS | -
MAR07910 | 10-formyl-THF-glu(5) + ATP + glutamate => 10-formyl-THF-glu(6) + ADP + H+ + Pi | cytosol | 6.3.2.17 | FPGS | -
MAR07912 | 10-formyl-THF-glu(6) + ATP + glutamate => 10-formyl-THF-glu(7) + ADP + H+ + Pi | cytosol | 6.3.2.17 | FPGS | -
MAR04655: dihydrofolate:NADP+ oxidoreductase | folate + NADPH <=> dihydrofolate + NADP+ | cytosol | 1.5.1.3 | DHFR2 or DHFR | 15153070, 16171773, 1631094, 4396284, 6882460, 962851
MAR08105 | 4 ATP + dihydrofolate + 4 glutamate => 4 ADP + 4 H+ + pentaglutamyl-folate(DHF) + 4 Pi | cytosol | 6.3.2.17 | FPGS | -
MAR08106 | ATP + glutamate + pentaglutamyl-folate(DHF) => ADP + H+ + hexaglutamyl-folate(DHF) + Pi | cytosol | 6.3.2.17 | FPGS | -
MAR08107 | ATP + glutamate + hexaglutamyl-folate(DHF) => ADP + H+ + heptaglutamyl-folate(DHF) + Pi | cytosol | 6.3.2.17 | FPGS | -
MAR04656: dihydrofolate:NADP+ oxidoreductase | folate + NADPH => dihydrofolate + NADP+ | mitochondria | 1.5.1.3 | DHFR2 or DHFR | 15153070, 16171773, 1631094, 4396284, 6882460, 962851
MAR04335: 5,6,7,8-tetrahydrofolate:NADP+ oxidoreductase | dihydrofolate + H+ + NADPH <=> NADP+ + THF | mitochondria | 1.5.1.3 | DHFR2 or DHFR | 15153070, 16171773, 1631094, 6882460, 962851
MAR04340: Formate:tetrahydrofolate ligase (ADP-forming) | ATP + formate + THF => 10-formyl-THF + ADP + Pi | mitochondria | 3.5.4.9, 6.3.4.3 | MTHFD2 or MTHFD1L or MTHFD2L | 12024029, 16171773, 3053686
MAR04505: 5,10-Methenyltetrahydrofolate 5-hydrolase (decyclizing) | 10-formyl-THF + H+ <=> 5,10-methenyl-THF + H2O | mitochondria | 3.5.4.9 | MTHFD2 or MTHFD1L or MTHFD2L | 12937168, 16171773, 3053686
MAR04440: 5,10-methylenetetrahydrofolate:NAD+ oxidoreductase | 5,10-methenyl-THF + NADH <=> 5,10-methylene-THF + NAD+ | mitochondria | 1.5.1.15 | MTHFD2 or MTHFD2L | 12024029, 1392622, 16171773, 3258307, 8218174
MAR04444: 5,10-methylenetetrahydrofolate:NADP+ oxidoreductase | 5,10-methenyl-THF + NADPH <=> 5,10-methylene-THF + NADP+ | mitochondria | 1.5.1.5 | MTHFD2 or MTHFD1 or MTHFD1L | 12937168, 14597174, 15033905, 16171773, 23838, 3053686, 8218174
MAR04665 | 5,10-methenyl-THF + H2O => 5-formyl-THF + H+ | mitochondria | 2.1.2.10 | SHMT2 | 11087421
MAR04666: 5-Formyltetrahydrofolate cyclo-ligase (ADP-forming) | 5-formyl-THF + ATP => 5,10-methenyl-THF + ADP + Pi | mitochondria | 6.3.3.2 | MTHFS | 12207015, 12764149, 8522195
MAR07909: 10-Formyltetrahydrofolate:L-glutamate ligase (ADP-forming) | 10-formyl-THF + 4 ATP + 4 glutamate => 10-formyl-THF-glu(5) + 4 ADP + 4 H+ + 4 Pi | mitochondria | 6.3.2.17 | FPGS | -
MAR07911 | 10-formyl-THF-glu(5) + ATP + glutamate => 10-formyl-THF-glu(6) + ADP + H+ + Pi | mitochondria | 6.3.2.17 | FPGS | -
MAR07913 | 10-formyl-THF-glu(6) + ATP + glutamate => 10-formyl-THF-glu(7) + ADP + H+ + Pi | mitochondria | 6.3.2.17 | FPGS | -
MAR08115 | 4 ATP + 4 glutamate + THF => 4 ADP + 4 H+ + pentaglutamyl-folate(THF) + 4 Pi | mitochondria | 6.3.2.17 | FPGS | -
MAR08116 | ATP + glutamate + pentaglutamyl-folate(THF) => ADP + H+ + hexaglutamyl-folate(THF) + Pi | mitochondria | 6.3.2.17 | FPGS | -
MAR08117 | ATP + glutamate + hexaglutamyl-folate(THF) => ADP + H+ + heptaglutamyl-folate(THF) + Pi | mitochondria | 6.3.2.17 | FPGS | -
MAR08112 | 4 ATP + dihydrofolate + 4 glutamate => 4 ADP + 4 H+ + pentaglutamyl-folate(DHF) + 4 Pi | mitochondria | 6.3.2.17 | FPGS | -
MAR08113 | ATP + glutamate + pentaglutamyl-folate(DHF) => ADP + H+ + hexaglutamyl-folate(DHF) + Pi | mitochondria | 6.3.2.17 | FPGS | -
MAR08114 | ATP + glutamate + hexaglutamyl-folate(DHF) => ADP + H+ + heptaglutamyl-folate(DHF) + Pi | mitochondria | 6.3.2.17 | FPGS | -
MAR09726: 5-Formyltetrahydrofolate:L-glutamate N-formiminotransferase | 5-formyl-THF + glutamate => H+ + THF + N-formyl-L-glutamate | cytosol | 2.1.2.5 | FTCD | -
MAR07145: GTP 3',8-cyclase [(8S)-3',8-cyclo-7,8-dihydroguanosine 5'-triphosphate-forming] | GTP + H2O => cPMP + PPi | cytosol | 4.1.99.18 | MOCS1 | -
MAR07146: thiocarboxylated molybdopterin synthase:cyclic pyranopterin phosphate sulfurtransferase | cPMP + 7 H+ + 8 NADPH + 2 PAPS => 8 H2O + molybdopterin + 8 NADP+ + 2 PAP | cytosol | - | MOCS2 | -
MAR07147: ATP:molybdopterin adenylyltransferase | ATP + H+ + molybdopterin => adenylated molybdopterin + PPi | cytosol | 2.7.7.75 | GPHN | -
MAR07922 | 10-formyl-THF-glu(7) + H2O => 10-formyl-THF-glu(6) + glutamate | extracellular | 3.4.19.9 | GGH | -
MAR07921 | 10-formyl-THF-glu(6) + H2O => 10-formyl-THF-glu(5) + glutamate | extracellular | 3.4.19.9 | GGH | -
MAR07920 | 10-formyl-THF-glu(5) + 4 H2O => 10-formyl-THF + 4 glutamate | extracellular | 3.4.19.9 | GGH | -
MAR07925 | 10-formyl-THF-glu(7) + H2O => 10-formyl-THF-glu(6) + glutamate | lysosome | 3.4.19.9 | GGH | -
MAR07919 | 10-formyl-THF-glu(6) + H2O => 10-formyl-THF-glu(5) + glutamate | lysosome | 3.4.19.9 | GGH | -
MAR07916 | 10-formyl-THF-glu(5) + 4 H2O => 10-formyl-THF + 4 glutamate | lysosome | 3.4.19.9 | GGH | -
MAR08139 | H2O + heptaglutamyl-folate(DHF) => glutamate + hexaglutamyl-folate(DHF) | extracellular | 3.4.19.9 | GGH | -
MAR08135 | H2O + hexaglutamyl-folate(DHF) => glutamate + pentaglutamyl-folate(DHF) | extracellular | 3.4.19.9 | GGH | -
MAR08129 | 4 H2O + pentaglutamyl-folate(DHF) => dihydrofolate + 4 glutamate | extracellular | 3.4.19.9 | GGH | -
MAR08140 | H2O + heptaglutamyl-folate(DHF) => glutamate + hexaglutamyl-folate(DHF) | lysosome | 3.4.19.9 | GGH | -
MAR08136 | H2O + hexaglutamyl-folate(DHF) => glutamate + pentaglutamyl-folate(DHF) | lysosome | 3.4.19.9 | GGH | -
MAR08130 | 4 H2O + pentaglutamyl-folate(DHF) => dihydrofolate + 4 glutamate | lysosome | 3.4.19.9 | GGH | -
MAR08141 | H2O + heptaglutamyl-folate(THF) => glutamate + hexaglutamyl-folate(THF) | extracellular | 3.4.19.9 | GGH | -
MAR08137 | H2O + hexaglutamyl-folate(THF) => glutamate + pentaglutamyl-folate(THF) | extracellular | 3.4.19.9 | GGH | -
MAR08132: tetrahydropteroyl-poly-gamma-glutamate gamma-glutamylhydrolase | 4 H2O + pentaglutamyl-folate(THF) => 4 glutamate + THF | extracellular | 3.4.19.9 | GGH | -
MAR08142 | H2O + heptaglutamyl-folate(THF) => glutamate + hexaglutamyl-folate(THF) | lysosome | 3.4.19.9 | GGH | -
MAR08138 | H2O + hexaglutamyl-folate(THF) => glutamate + pentaglutamyl-folate(THF) | lysosome | 3.4.19.9 | GGH | -
MAR08133: tetrahydropteroyl-poly-gamma-glutamate gamma-glutamylhydrolase | 4 H2O + pentaglutamyl-folate(THF) => 4 glutamate + THF | lysosome | 3.4.19.9 | GGH | -
MAR08143: 5-Formyltetrahydrofolate cyclo-ligase (ADP-forming) | 5-formyl-THF + ATP => 5,10-methenyl-THF + ADP + Pi | cytosol | 6.3.3.2 | MTHFS | -
MAR08758: formate:NAD+ oxidoreductase | formate + NAD+ => CO2 + NADH | cytosol | 1.5.1.6 | ALDH1L2 or ALDH1L1 | -